One subsystem of CS_bin_18_pep (JianfengLiu1/Biohydrogen_GEMs_iMeta), a genome-scale metabolic model of an organism or community that the file does not name: 5 reactions and 5 genes.
The model file names no subsystems; reactions are grouped by the subsystem or pathway that their identifiers have in BiGG, VMH, KEGG or MetaCyc, so a group may be only a fragment of its pathway.

reaction | equation | compartment | EC | gene rule | PMID
D alanyl aminopeptidase | D-Alanyl-D-alanine + H2O => 2 D-Alanine | extracellular space | 3.4.13.22 | CS_bin_18_GM001762 | -
Gamma glutamyltransferase | Reduced glutathione + H2O <=> Cys Gly + L-Glutamate | extracellular space | 3.4.19.13 | CS_bin_18_GM002390 | -
Imidazoleglycerol phosphate dehydratase | D-erythro-1-(Imidazol-4-yl)glycerol 3-phosphate => H2O + 3-(Imidazol-4-yl)-2-oxopropyl phosphate | cytosol | 4.2.1.19 | CS_bin_18_GM002114 | -
Histidinol phosphate transaminase | L-Glutamate + 3-(Imidazol-4-yl)-2-oxopropyl phosphate <=> 2-Oxoglutarate + L-Histidinol phosphate | cytosol | 2.6.1.9 | CS_bin_18_GM002442 | -
Ornithine carbamoyltransferase | Carbamoyl phosphate + L Ornithine <=> L-Citrulline + H+ + Phosphate | cytosol | 2.1.3.3 | CS_bin_18_GM000495 | -

Genes: CS_bin_18_GM001762, CS_bin_18_GM002390, CS_bin_18_GM002442, CS_bin_18_GM002114, CS_bin_18_GM000495

Subsystem: Amino acids and related molecules